1262897.0 (lanl/friendlyNets): Fatty acid biosynthesis
Organism: Faecalibacterium sp. CAG:74
3 reactions and 2 genes.
The model file names no subsystems; reactions are grouped by the subsystem or pathway that their identifiers have in BiGG, VMH, KEGG or MetaCyc, so a group may be only a fragment of its pathway.

reaction | equation | compartment | EC | gene rule | PMID
rxn05349_c0: acetyl-CoA:[acyl-carrier-protein] S-acetyltransferase | Acetyl-CoA + ACP <-> Acetyl-ACP + CoA | cytosol | 2.3.1.179, 2.3.1.180, 2.3.1.38 | CDE50507.1 | -
rxn00533_c0: Acetyl-CoA:carbon-dioxide ligase (ADP-forming) | ATP + Acetyl-CoA + H2CO3 -> ADP + Phosphate + H+ + Malonyl-CoA | cytosol | 6.4.1.2 | CDE48394.1 or CDE48394.1 | -
rxn05465_c0: Malonyl-CoA:[acyl-carrier-protein] S-malonyltransferase | H+ + Malonyl-CoA + ACP <-> Malonyl-acyl-carrierprotein- + CoA | cytosol | 2.3.1.39, 2.3.1.85, 2.3.1.86 | CDE50507.1 | -